Listeria_monocytogenes_SLCC_2378 (opencobra/cobratoolbox): Glutathione metabolism
Organism: Listeria monocytogenes
4 reactions and 6 genes.

1. alanyl aminopeptidase (cys-gly) (AMPTASECG), EC 3.4.11.1, 3.4.11.2, 3.4.11.23
   H2O + L-cysteinylglycine → Glycine + L-cysteine  (cytosol)
   Genes: 879088.6.peg.1375 or 879088.6.peg.1733

2. Gamma-glutamylcysteine synthetase (GLUCYS), EC 6.3.2.2
   ATP + L-glutamate(1-) + L-cysteine → H+ + phosphate + ADP + gamma-L-Glutamyl-L-cysteine  (cytosol)
   Genes: 879088.6.peg.2795

3. glutathione synthetase (GTHS), EC 6.3.2.3
   ATP + Glycine + gamma-L-Glutamyl-L-cysteine → H+ + phosphate + ADP + Reduced glutathione  (cytosol)
   Genes: 879088.6.peg.2795

4. glutathione disulfide reductase (GTHRD)
   NADP+ + 2 Reduced glutathione ⇌ H+ + NADPH + Oxidized glutathione  (cytosol)
   Genes: 879088.6.peg.1454 or 879088.6.peg.930 or 879088.6.peg.929